One subsystem of AGORA 1.03 Bacteroides intestinalis 341, DSM 17393, a genome-scale metabolic model of Bacteroides intestinalis 341, DSM 17393: 10 reactions and 13 genes.

1. glutamate racemase, EC 5.1.1.3
   D-Glutamate <-> L-glutamate(1-)  (cytosol)
   Genes: 471870.8.peg.575

2. Glutamine Synthetase, EC 6.3.1.2
   ATP + L-glutamate(1-) + Ammonium -> ADP + L-glutamine + H+ + phosphate  (cytosol)
   Genes: 471870.8.peg.1789 or 471870.8.peg.3465 or 471870.8.peg.3950

3. glutaminase, EC 1.4.1.13, 1.4.7.1, 3.5.1.2
   L-glutamine + H2O -> L-glutamate(1-) + Ammonium  (cytosol)
   Genes: 471870.8.peg.2955 or 471870.8.peg.3208

4. Glutamate Decarboxylase, EC 4.1.1.15
   L-glutamate(1-) + H+ -> 4-Aminobutanoate + CO2  (cytosol)
   Genes: 471870.8.peg.3207

5. glutamate dehydrogenase (NAD), EC 1.4.1.2, 1.4.1.3, 1.4.1.4
   L-glutamate(1-) + H2O + NAD+ -> 2-Oxoglutarate + H+ + NADH + Ammonium  (cytosol)
   Genes: 471870.8.peg.4648 or 471870.8.peg.4672

6. glutamate dehydrogenase (NADP), EC 1.4.1.13, 1.4.1.3, 1.4.1.4
   L-glutamate(1-) + H2O + NADP+ <-> 2-Oxoglutarate + H+ + NADPH + Ammonium  (cytosol)
   Genes: 471870.8.peg.4648 or 471870.8.peg.4672

7. L-Glutamate:NADP+ oxidoreductase (transaminating)
   2 L-glutamate(1-) + NADP+ <-> 2-Oxoglutarate + L-glutamine + H+ + NADPH  (cytosol)
   Genes: 471870.8.peg.1802 and 471870.8.peg.1803

8. glutamate synthase (NADPH), EC 1.4.1.13
   2-Oxoglutarate + L-glutamine + H+ + NADPH -> 2 L-glutamate(1-) + NADP+  (cytosol)
   Genes: 471870.8.peg.1803 and (471870.8.peg.1802 or 471870.8.peg.4031)

9. 1-pyrroline-5-carboxylate dehydrogenase, EC 1.2.1.88, 1.5.1.12
   1-Pyrroline-5-carboxylate + 2 H2O + NAD+ -> L-glutamate(1-) + H+ + NADH  (cytosol)
   Genes: 471870.8.peg.1508

10. 1-pyrroline-5-carboxylate dehydrogenase, EC 1.2.1.88, 1.5.1.12
   L-Glutamate 5-semialdehyde + H2O + NAD+ -> L-glutamate(1-) + 2 H+ + NADH  (cytosol)
   Genes: 471870.8.peg.1508

Subsystem: Glutamate metabolism